KBase model GCF_001865855.1: Fructose and mannose metabolism
Organism: Nocardia seriolae
6 reactions and 10 genes.
The model file names no subsystems; reactions are grouped by the subsystem or pathway that their identifiers have in BiGG, VMH, KEGG or MetaCyc, so a group may be only a fragment of its pathway.

reaction | equation | compartment | EC | gene rule | PMID
GDP-mannose 4,6-hydro-lyase (GDP-4-dehydro-6-deoxy-D-mannose-forming) | GDP-mannose -> H2O + GDP-4-dehydro-D-rhamnose | cytosol | 4.2.1.47 | NS506_RS12010 | -
GDP-L-fucose:NADP+ 4-oxidoreductase (3,5-epimerizing) | NADP + GDP-L-fucose <-> NADPH + H+ + GDP-4-dehydro-D-rhamnose | cytosol | 1.1.1.271 | NS506_RS12015 | -
ATP:D-fructose-1-phosphate 6-phosphotransferase | ATP + D-fructose-1-phosphate <-> ADP + H+ + D-fructose-1,6-bisphosphate | cytosol | 2.7.1.56 | NS506_RS21400 and NS506_RS18045 and NS506_RS01115 and NS506_RS11215 and NS506_RS08545 | -
D-Fructose 1-phosphate D-glyceraldehyde-3-phosphate-lyase | D-fructose-1-phosphate <-> Glycerone-phosphate + D-Glyceraldehyde | cytosol | 4.1.2.13 | NS506_RS05555 | -
D-Glucitol:NAD+ 2-oxidoreductase | NAD + Sorbitol <-> NADH + H+ + D-Fructose | cytosol | 1.1.1.124, 1.1.1.138, 1.1.1.14 | NS506_RS33170 | -
D-Mannose 6-phosphate 1,6-phosphomutase | D-mannose-6-phosphate <-> D-Mannose1-phosphate | cytosol | 5.4.2.8 | NS506_RS10065 | -

Genes: NS506_RS12010, NS506_RS21400, NS506_RS18045, NS506_RS01115, NS506_RS11215, NS506_RS08545, NS506_RS05555, NS506_RS12015, NS506_RS33170, NS506_RS10065